Glycine, serine and threonine metabolism in Chlamydia pneumoniae
Subsystem of 83558.19 (emmamglass/PATHGENN), a genome-scale metabolic model of Chlamydia pneumoniae. It holds 7 reactions and 8 genes.
The model file names no subsystems; reactions are grouped by the subsystem or pathway that their identifiers have in BiGG, VMH, KEGG or MetaCyc, so a group may be only a fragment of its pathway.
Gene identifiers with a prefix, such as cpn:CPn0983, appear to be sequence matches in KEGG and can belong to other species.

- L-Serine + CDP-diacylglycerol <=> CMP + H+ + ps_BS in the cytosol. Cdp-Diacylglycerol:L-Serine 3-Phosphatidyltransferase (EC 2.7.8.8), encoded by cpn:CPn0983.
- Ectoine + H2O <=> (2S)-2-acetamido-4-aminobutanoate in the cytosol. R09800 (EC 3.5.4.44), encoded by hadh:FRZ61_08310.
- L-Aspartate + ATP <=> 4-Phospho-L-aspartate + ADP in the cytosol. Aspartate Kinase (EC 2.7.2.4), encoded by cpn:CPn1049.
- NADPH + H+ + 4-Phospho-L-aspartate <=> L-Aspartate4-semialdehyde + NADP + Phosphate in the cytosol. Aspartate-Semialdehyde Dehydrogenase (EC 1.2.1.11), encoded by kci:CKCE_0405 or cpn:CPn1048.
- Creatine + H2O => Urea + Sarcosine in the cytosol. Creatine amidinohydrolase (EC 3.5.3.3), encoded by mamo:A6B35_32655.
- L-Serine + Tetrahydrofolate <=> H2O + Glycine + 5-10-Methylenetetrahydrofolate in the cytosol. 5,10-Methylenetetrahydrofolate:glycine hydroxymethyltransferase (EC 2.1.2.1), encoded by cpa:CP_0232.
- Dihydrolipolprotein + NAD <=> Lipoylprotein + NADH + H+ in the cytosol. dihydrolipoylprotein:NAD+ oxidoreductase (EC 1.8.1.4), encoded by cpn:CPn0833.